Streptococcus_criceti_MAG_02__testmultiplegenomes_RAST_fbamodel_SEED_model (TheMEMOLab/SalmonMicrobialGenomeAtlas_SMGA), a genome-scale metabolic model of Streptococcus criceti: subsystems with one or two reactions
The model file names no subsystems; reactions are grouped by the subsystem or pathway that their identifiers have in BiGG, VMH, KEGG or MetaCyc, so a group may be only a fragment of its pathway.

glycerol-3-phosphate to cytochrome bo oxidase electron transfer
- Glycerol-3-phosphate + Ubiquinone-8 => Glycerone-phosphate + Ubiquinol-8 in the cytosol_0. sn glycerol 3 phosphate ubiquinone 8 oxidoreductase (EC 1.1.5.3, 1.1.99.5), encoded by Streptococcus_criceti_MAG_02__testmultiplegenomes.RAST.CDS.3432.
- Glycerol-3-phosphate + 2-Demethylmenaquinone 8 => Glycerone-phosphate + 2-Demethylmenaquinol 8 in the cytosol_0. anaerobic glycerol 3 phosphate dehydrogenase (EC 1.1.5.3, 1.1.99.5), encoded by Streptococcus_criceti_MAG_02__testmultiplegenomes.RAST.CDS.3432.

(aminomethyl)phosphonate degradation
- H2O + PPi => 2 Phosphate + H+ in the cytosol_0. diphosphate phosphohydrolase (EC 3.6.1.1), encoded by Streptococcus_criceti_MAG_02__testmultiplegenomes.RAST.CDS.1437 or Streptococcus_criceti_MAG_02__testmultiplegenomes.RAST.CDS.1454.

Glycerolipid metabolism
- NAD + Glycerol <=> NADH + H+ + Glycerone in the cytosol_0. glycerol NAD plus 2 oxidoreductase (EC 1.1.1.6), encoded by Streptococcus_criceti_MAG_02__testmultiplegenomes.RAST.CDS.1835.
- NAD + Glycerol <=> NADH + H+ + D-Glyceraldehyde in the cytosol_0. Glycerol:NAD+ oxidoreductase (EC 1.1.1.-, 1.1.1.1, 1.1.1.21), encoded by Streptococcus_criceti_MAG_02__testmultiplegenomes.RAST.CDS.3306 or Streptococcus_criceti_MAG_02__testmultiplegenomes.RAST.CDS.3056 or Streptococcus_criceti_MAG_02__testmultiplegenomes.RAST.CDS.406.

Taurine and hypotaurine metabolism
- ATP + Acetate <=> ADP + Acetylphosphate in the cytosol_0. ATP:acetate phosphotransferase (EC 2.7.2.1, 2.7.2.15), encoded by Streptococcus_criceti_MAG_02__testmultiplegenomes.RAST.CDS.2565 or Streptococcus_criceti_MAG_02__testmultiplegenomes.RAST.CDS.2237.

Fatty Acid Degradation
- 2 Acetyl-CoA => CoA + Acetoacetyl-CoA in the cytosol_0. Acetyl-CoA:acetyl-CoA C-acetyltransferase (EC 2.3.1.9), encoded by Streptococcus_criceti_MAG_02__testmultiplegenomes.RAST.CDS.3574 or Streptococcus_criceti_MAG_02__testmultiplegenomes.RAST.CDS.3574.
- Crotonyl-CoA + FADH2 => FAD + H+ + Butyryl-CoA in the cytosol_0. Butanoyl-CoA:oxygen 2-oxidoreductase (EC 1.3.3.6, 1.3.8.1, 1.3.99.-), encoded by Streptococcus_criceti_MAG_02__testmultiplegenomes.RAST.CDS.2149.

glycerol degradation I
- Glycerol [cytosol_0] <=> Glycerol [extracellular_0]. glycerol transport in/out via diffusion reversible, encoded by Streptococcus_criceti_MAG_02__testmultiplegenomes.RAST.CDS.3444.

Propanoate metabolism
- CoA + 2-Oxobutyrate <=> Formate + Propionyl-CoA in the cytosol_0. propanoyl CoA formate C propanoyltransferase (EC 2.3.1.-, 2.3.1.54), encoded by Streptococcus_criceti_MAG_02__testmultiplegenomes.RAST.CDS.2887 or Streptococcus_criceti_MAG_02__testmultiplegenomes.RAST.CDS.3508 or Streptococcus_criceti_MAG_02__testmultiplegenomes.RAST.CDS.1765.
- NADH + H+ + Propanal <=> NAD + Optal in the cytosol_0. Propane-1,3-diol:NAD+ 1-oxidoreductase (EC 1.1.1.1, 1.1.1.202), encoded by Streptococcus_criceti_MAG_02__testmultiplegenomes.RAST.CDS.3056 or Streptococcus_criceti_MAG_02__testmultiplegenomes.RAST.CDS.3306 or Streptococcus_criceti_MAG_02__testmultiplegenomes.RAST.CDS.406.

superoxide radicals degradation
- O2 + H2O2 => 2 H+ + 2 O2- in the cytosol_0. Superoxide:superoxide oxidoreductase (EC 1.15.1.1), encoded by Streptococcus_criceti_MAG_02__testmultiplegenomes.RAST.CDS.1344.

Nitrogen metabolism
- H+ + H2CO3 <=> H2O + CO2 in the cytosol_0. carbonate hydro lyase carbon dioxide forming (EC 4.2.1.1), encoded by Streptococcus_criceti_MAG_02__testmultiplegenomes.RAST.CDS.765.
- 2 H+ + Carbamate => CO2 + NH3 in the cytosol_0. carbamate hydro-lyase (EC 3.5.1.110, 4.2.1.104), encoded by unknown gene.

ATP biosynthesis
- ADP [cytosol_0] + Phosphate [cytosol_0] + 4 H+ [extracellular_0] <=> H2O [cytosol_0] + ATP [cytosol_0] + 3 H+ [cytosol_0]. F1 ATPase (EC 3.6.3.14, 7.1.2.2), encoded by Streptococcus_criceti_MAG_02__testmultiplegenomes.RAST.CDS.190 or Streptococcus_criceti_MAG_02__testmultiplegenomes.RAST.CDS.188 or (Streptococcus_criceti_MAG_02__testmultiplegenomes.RAST.CDS.2546 and Streptococcus_criceti_MAG_02__testmultiplegenomes.RAST.CDS.2547) or Streptococcus_criceti_MAG_02__testmultiplegenomes.RAST.CDS.189.

Carbon fixation in photosynthetic organisms
- Phosphate + D-fructose-6-phosphate <=> H2O + Acetylphosphate + D-Erythrose4-phosphate in the cytosol_0. D fructose 6 phosphate D erythrose 4 phosphate lyase adding phosphate acetyl phosphate forming (EC 4.1.2.22), encoded by Streptococcus_criceti_MAG_02__testmultiplegenomes.RAST.CDS.674 or Streptococcus_criceti_MAG_02__testmultiplegenomes.RAST.CDS.289 or Streptococcus_criceti_MAG_02__testmultiplegenomes.RAST.CDS.587.
- D-fructose-6-phosphate + Glyceraldehyde3-phosphate <=> D-Xylulose5-phosphate + D-Erythrose4-phosphate in the cytosol_0. D Fructose 6 phosphate D glyceraldehyde 3 phosphate glycolaldehyde transferase (EC 2.2.1.1), encoded by Streptococcus_criceti_MAG_02__testmultiplegenomes.RAST.CDS.2762.

aerobic respiration I (cytochrome c)
- NADH + H+ + Ubiquinone-8 => NAD + Ubiquinol-8 in the cytosol_0. dihydronicotinamide adenine dinucleotide coenzyme Q reductase (EC 1.6.5.2, 1.6.5.3, 1.6.5.9), encoded by Streptococcus_criceti_MAG_02__testmultiplegenomes.RAST.CDS.1671 or Streptococcus_criceti_MAG_02__testmultiplegenomes.RAST.CDS.812.

Butanoate metabolism
- H+ + (2S)-2-hydroxy-2-methyl-3-oxobutanoate => CO2 + (-)-acetoin in the cytosol_0. S 2 Hydroxy 2 methyl 3 oxobutanoate carboxy lyase (EC 4.1.1.5), encoded by Streptococcus_criceti_MAG_02__testmultiplegenomes.RAST.CDS.3436.
- ATP + CoA + Acetoacetate => PPi + AMP + H+ + Acetoacetyl-CoA in the cytosol_0. Acetoacetate:CoA ligase (AMP-forming) (EC 6.2.1.16), encoded by Streptococcus_criceti_MAG_02__testmultiplegenomes.RAST.CDS.830.

methanogenesis from H2 and CO2
- H2O + Formyl-methanofurans + 2 Oxidizedferredoxin <=> CO2 + H+ + Methanofurans + 2 Reducedferredoxin in the cytosol_0. rxn46184_c0 (EC 1.2.7.12), encoded by Streptococcus_criceti_MAG_02__testmultiplegenomes.RAST.CDS.1841 or Streptococcus_criceti_MAG_02__testmultiplegenomes.RAST.CDS.1840.

S-adenosyl-L-methionine cycle I
- S-Ribosylhomocysteine => Homocysteine + 4-5-dihydroxy-2-3-pentanedione in the cytosol_0. S ribosylhomocysteine lyase (EC 4.4.1.21), encoded by Streptococcus_criceti_MAG_02__testmultiplegenomes.RAST.CDS.3346.

Inositol phosphate metabolism
- H2O + Inositol 1-phosphate => Phosphate + L-Inositol in the cytosol_0. 1D myo Inositol 1 phosphate phosphohydrolase (EC 3.1.3.25), encoded by Streptococcus_criceti_MAG_02__testmultiplegenomes.RAST.CDS.194.
- H2O + Inositol 4-phosphate => Phosphate + L-Inositol in the cytosol_0. 1D myo Inositol 4 phosphate phosphohydrolase (EC 3.1.3.25), encoded by Streptococcus_criceti_MAG_02__testmultiplegenomes.RAST.CDS.194.

catechol degradation to beta-ketoadipate
- Muconolactone <=> H+ + cis,cis-Muconate in the cytosol_0. 2,5-Dihydro-5-oxofuran-2-acetate lyase (decyclizing) (EC 5.5.1.1), encoded by Streptococcus_criceti_MAG_02__testmultiplegenomes.RAST.CDS.3579 or Streptococcus_criceti_MAG_02__testmultiplegenomes.RAST.CDS.3107.

Aminobenzoate degradation
- H2O + Benzamide => NH3 + Benzoate in the cytosol_0. Acylamide aminohydrolase (EC 3.5.1.4), encoded by Streptococcus_criceti_MAG_02__testmultiplegenomes.RAST.CDS.1711.

Biotin metabolism
- ATP + BIOT => PPi + Biotinyl-5-AMP in the cytosol_0. Biotin:CoA ligase (AMP-forming) (EC 6.2.1.11, 6.3.4.10, 6.3.4.11), encoded by Streptococcus_criceti_MAG_02__testmultiplegenomes.RAST.CDS.2192 or Streptococcus_criceti_MAG_02__testmultiplegenomes.RAST.CDS.1593.
- Biotinyl-5-AMP + Apo-[carboxylase] <=> AMP + H+ + Holo-[carboxylase] in the cytosol_0. Biotinyl-5'-AMP:apo-[carboxylase] ligase (AMP-forming) (EC 6.3.4.10, 6.3.4.11, 6.3.4.15), encoded by Streptococcus_criceti_MAG_02__testmultiplegenomes.RAST.CDS.1593 or Streptococcus_criceti_MAG_02__testmultiplegenomes.RAST.CDS.2192.

Benzoate degradation
- 5 H+ + Succinyl-CoA + 3-Oxoadipate <=> Succinate + 3-Oxoadipyl-CoA in the cytosol_0. Succinyl-CoA:3-oxoadipate CoA-transferase (EC 2.8.3.6), encoded by Streptococcus_criceti_MAG_02__testmultiplegenomes.RAST.CDS.3575 or Streptococcus_criceti_MAG_02__testmultiplegenomes.RAST.CDS.3576.

Lysine degradation
- 2-Oxo-6-aminocaproate => H2O + H+ + delta1-Piperideine-2-carboxylate in the cytosol_0. 6-Amino-2-oxohexanoate cyclation, encoded by unknown gene.

rubber biosynthesis
- Isopentenyldiphosphate + Farnesyldiphosphate => PPi + H+ + trans,trans,cis-Geranylgeranyl diphosphate in the cytosol_0. Farnesyl diphosphate Isopentenyl diphosphate farnesyl cistransferase (EC 2.5.1.-), encoded by Streptococcus_criceti_MAG_02__testmultiplegenomes.RAST.CDS.3124.

glycerol degradation V
- Phosphoenolpyruvate + Glycerone <=> Pyruvate + Glycerone-phosphate in the cytosol_0. Phosphoenolpyruvate:glycerone phosphotransferase (EC 2.7.1.121), encoded by Streptococcus_criceti_MAG_02__testmultiplegenomes.RAST.CDS.2559 or Streptococcus_criceti_MAG_02__testmultiplegenomes.RAST.CDS.2558.

Tyrosine metabolism
- H+ + Fumarate + Acetoacetate <=> H2O + Fumarylacetoacetate in the cytosol_0. 4 fumarylacetoacetate fumarylhydrolase (EC 3.7.1.2), encoded by Streptococcus_criceti_MAG_02__testmultiplegenomes.RAST.CDS.2732.

D-Alanine metabolism
- L-Alanine <=> D-Alanine in the cytosol_0. alanine racemase (EC 5.1.1.1), encoded by Streptococcus_criceti_MAG_02__testmultiplegenomes.RAST.CDS.91 or Streptococcus_criceti_MAG_02__testmultiplegenomes.RAST.CDS.2008.
- 2 D-Alanine + ATP => Ala-Ala + ADP + H+ + Phosphate in the cytosol_0. D-AlanineD-Alanine ligase (ADP-forming) (EC 6.3.2.4), encoded by unknown gene.

Thiamine metabolism
- ATP + Thiamin => AMP + TPP + H+ in the cytosol_0. ATP thiamine diphosphotransferase (EC 2.7.6.2), encoded by Streptococcus_criceti_MAG_02__testmultiplegenomes.RAST.CDS.2923.
- Pyruvate + H+ + Glyceraldehyde3-phosphate => CO2 + 1-deoxy-D-xylulose5-phosphate in the cytosol_0. 1-Deoxy-D-xylulose-5-phosphate pyruvate-lyase (carboxylating) (EC 2.2.1.7), encoded by Streptococcus_criceti_MAG_02__testmultiplegenomes.RAST.CDS.2942.

Synthesis and degradation of ketone bodies
- Succinyl-CoA + Acetoacetate <=> Succinate + Acetoacetyl-CoA in the cytosol_0. succinyl CoA acetoacetate CoA transferase (EC 2.8.3.5), encoded by Streptococcus_criceti_MAG_02__testmultiplegenomes.RAST.CDS.3575 or Streptococcus_criceti_MAG_02__testmultiplegenomes.RAST.CDS.3576.

Tryptophan metabolism
- 2-Amino-3-carboxymuconate semialdehyde => H2O + Quinolinate in the cytosol_0. rxn02989, encoded by unknown gene.
- H2O + Indole-3-acetamide => NH3 + Indoleacetate in the cytosol_0. Indole-3-acetamide amidohydrolase (EC 3.5.1.4), encoded by Streptococcus_criceti_MAG_02__testmultiplegenomes.RAST.CDS.1711.

Sulfur metabolism
- 3-phosphoadenylylsulfate + trdrd => Adenosine 3-5-bisphosphate + H+ + Sulfite + trdox in the cytosol_0. adenosine 3 5 bisphosphate sulfite oxidized thioredoxin oxidoreductase 3 phosphoadenosine 5 phosphosulfate forming (EC 1.8.4.8), encoded by Streptococcus_criceti_MAG_02__testmultiplegenomes.RAST.CDS.3305.

enterobacterial common antigen biosynthesis
- UDP-N-acetylglucosamine + Undecaprenylphosphate <=> UMP + Undecaprenyl diphospho N-acetyl-glucosamine in the cytosol_0. UDP N acetyl D glucosamine undecaprenyl phosphate N acetyl D glucosamine phosphotransferase (EC 2.7.8.33), encoded by Streptococcus_criceti_MAG_02__testmultiplegenomes.RAST.CDS.334.

phenylmercury acetate degradation
- NADP + Hg <=> NADPH + H+ + Hg2+ in the cytosol_0. Hg:NADP+ oxidoreductase (EC 1.16.1.1), encoded by Streptococcus_criceti_MAG_02__testmultiplegenomes.RAST.CDS.2691.

Valine, leucine and isoleucine degradation
- Acetyl-CoA + Propionyl-CoA <=> CoA + 2-Methylacetoacetyl-CoA in the cytosol_0. acetyl CoA propanoyl CoA 2 C acetyltransferase (EC 2.3.1.16, 2.3.1.9), encoded by Streptococcus_criceti_MAG_02__testmultiplegenomes.RAST.CDS.3574.

long-chain fatty acid activation
- ATP + CoA + ocdca => PPi + AMP + H+ + strcoa in the cytosol_0. acyl coenzyme A ligase (EC 6.2.1.3), encoded by Streptococcus_criceti_MAG_02__testmultiplegenomes.RAST.CDS.830.
- ATP + CoA + Myristic acid => PPi + AMP + H+ + Myristoyl-CoA in the cytosol_0. acyl coenzyme A ligase (EC 6.2.1.3), encoded by Streptococcus_criceti_MAG_02__testmultiplegenomes.RAST.CDS.830.

Styrene degradation
- H2O + Acrylamide => NH3 + Acrylate in the cytosol_0. AMID5 (EC 3.5.1.4), encoded by Streptococcus_criceti_MAG_02__testmultiplegenomes.RAST.CDS.1711.

L-ascorbate degradation I (bacterial, anaerobic)
- L-Ascorbate [extracellular_0] + Phosphoenolpyruvate [cytosol_0] <=> Pyruvate [cytosol_0] + L-Ascorbate 6-phosphate [cytosol_0]. L-ascorbate transport via PEP:Pyr PTS (periplasm), encoded by (Streptococcus_criceti_MAG_02__testmultiplegenomes.RAST.CDS.594 or Streptococcus_criceti_MAG_02__testmultiplegenomes.RAST.CDS.985) or Streptococcus_criceti_MAG_02__testmultiplegenomes.RAST.CDS.595 or Streptococcus_criceti_MAG_02__testmultiplegenomes.RAST.CDS.596.

9-decynoate biosynthesis
- ATP + Decanoate + ACP => PPi + AMP + H+ + Decanoyl-ACP in the cytosol_0. acyl-[acyl-carrier-protein] synthetase  (n-C10:0) (EC 6.2.1.20), encoded by Streptococcus_criceti_MAG_02__testmultiplegenomes.RAST.CDS.904 or Streptococcus_criceti_MAG_02__testmultiplegenomes.RAST.CDS.3360 or Streptococcus_criceti_MAG_02__testmultiplegenomes.RAST.CDS.3246.

molybdenum cofactor biosynthesis
- ATP + Molybdopterin <=> PPi + 5'-O-{[({[(5aR,8R,9aR)-2-amino-4-oxo-6-sulfanyl-7-sulfido-3,5,5a,8,9a,10-hexahydro-4H-pyrano[3,2-g]pteridin-8-yl]methoxy}phosphinato)oxy]phosphinato}adenosine in the cytosol_0. ATP:molybdopterin adenylyltransferase (EC 2.7.7.75), encoded by Streptococcus_criceti_MAG_02__testmultiplegenomes.RAST.CDS.3402.
- H+ + Molybdate + 5'-O-{[({[(5aR,8R,9aR)-2-amino-4-oxo-6-sulfanyl-7-sulfido-3,5,5a,8,9a,10-hexahydro-4H-pyrano[3,2-g]pteridin-8-yl]methoxy}phosphinato)oxy]phosphinato}adenosine => H2O + AMP + Mo-molybdopterin in the cytosol_0. adenylyl molybdopterin molybdate molybdate transferase AMP forming (EC 2.10.1.1), encoded by Streptococcus_criceti_MAG_02__testmultiplegenomes.RAST.CDS.827 or Streptococcus_criceti_MAG_02__testmultiplegenomes.RAST.CDS.828.

bis(guanylyl molybdenum cofactor) biosynthesis
- H+ + Molybdopterin + Mo-molybdopterin <=> H2O + bis(molybdenum cofactor) in the cytosol_0. rxn41683_c0, encoded by Streptococcus_criceti_MAG_02__testmultiplegenomes.RAST.CDS.3403.
- 2 GTP + bis(molybdenum cofactor) <=> 2 PPi + bis(guanylyl molybdopterin) cofactor in the cytosol_0. rxn44539_c0 (EC 2.7.7.77), encoded by Streptococcus_criceti_MAG_02__testmultiplegenomes.RAST.CDS.3403.

L-lysine degradation VII
- H2O2 + 2-Oxo-6-aminocaproate => H2O + CO2 + 5-Aminopentanoate in the cytosol_0. RXN-8243, encoded by unknown gene.

thiazole biosynthesis II (aerobic bacteria)
- PPi + Adenylated-ThiS-Proteins => ATP + C-terminal Gly-Gly residue in the cytosol_0. ATP:[ThiS] adenylyltransferase (EC 2.7.7.73, 2.7.7.M15), encoded by Streptococcus_criceti_MAG_02__testmultiplegenomes.RAST.CDS.2776.

guanylyl molybdenum cofactor biosynthesis
- GTP + Mo-molybdopterin <=> PPi + MGD in the cytosol_0. MobA (EC 2.7.7.77), encoded by Streptococcus_criceti_MAG_02__testmultiplegenomes.RAST.CDS.3403.

pyruvate fermentation to acetate and lactate I
- NAD + CoA + Pyruvate => NADH + CO2 + Acetyl-CoA in the cytosol_0. pyruvate:NAD+ 2-oxidoreductase (CoA-acetylating) (EC 1.2.1.-, 1.2.1.M10, 1.2.4.1), encoded by Streptococcus_criceti_MAG_02__testmultiplegenomes.RAST.CDS.2002.

glycogen degradation I
- Phosphate + Maltotetraose => Glucose-1-phosphate + Amylotriose in the cytosol_0. maltodextrin phosphorylase (EC 2.4.1.1), encoded by Streptococcus_criceti_MAG_02__testmultiplegenomes.RAST.CDS.1648 or Streptococcus_criceti_MAG_02__testmultiplegenomes.RAST.CDS.1395.

iron reduction and absorption
- H+ + 2 Fe2+ + NAD <=> NADH + 2 fe3 in the cytosol_0. Fe2 plus NAD plus oxidoreductase (EC 1.16.1.7), encoded by unknown gene.

glycine betaine biosynthesis IV (from glycine)
- H+ + Dimethylglycine + S-Adenosyl-homocysteine => S-Adenosyl-L-methionine + Sarcosine in the cytosol_0. S-adenosyl-L-methionine:sarcosine N-methyltransferase (EC 2.1.1.-, 2.1.1.156, 2.1.1.157), encoded by unknown gene.

superpathway of chorismate metabolism
- Farnesylfarnesylgeraniol + 1-4-Dihydroxy-2-naphthoate => CO2 + PPi + 2-Demethylmenaquinol 8 in the cytosol_0. 1,4-dihydroxy-2-naphthoate octaprenyltransferase (EC 2.5.1.74), encoded by unknown gene.

Lipid A-core biosynthesis (E. coli K-12)
- ADP-L-glycero-D-manno-heptose + 3 H+ + kdo2-lipid a => heptosyl-kdo2-lipidA + ADP in the cytosol_0. heptosyltransferase I (LPS core synthesis) (EC 2.4.-.-), encoded by unknown gene.
- ADP-L-glycero-D-manno-heptose + heptosyl-kdo2-lipidA => heptosyl-heptosyl-kdo2-lipidA + ADP in the cytosol_0. heptosyltransferase II (LPS core synthesis) (EC 2.-.-.-), encoded by unknown gene.